# Phosphatidylcholine Biosynthesis PC(24:1(15Z)/18:4(6Z,9Z,12Z,15Z)) (SMP0166810)

Organism: Rattus norvegicus
Category: Metabolite Pathway / Metabolic

## Summary
Phosphatidylcholines (PC) are a class of phospholipids that incorporate a phosphocholine headgroup into a diacylglycerol backbone. They are the most abundant phospholipid in eukaryotic cell membranes and has both structural and signalling roles. In eukaryotes, there exist two phosphatidylcholine biosynthesis pathways: the Kennedy pathway and the methylation pathway. The Kennedy pathway begins with the direct phosphorylation of free choline into phosphocholine followed by conversion into CDP-choline and subsequently phosphatidylcholine. It is the major synthesis route in animals. The methylation pathway involves the 3 successive methylations of phosphatidylethanolamine to form phosphatidylcholine. The first reaction of the Kennedy pathway involves the cytosol-localized enzyme choline/ethanolamine kinase catalyzing the conversion of choline into phosphocholine. Second, choline-phosphate cytidylyltransferase, localized to the endoplasmic reticulum membrane, catalyzes the conversion of phosphocholine to CDP-choline. Last, choline/ethanolaminephosphotransferase catalyzes phosphatidylcholine biosynthesis from CDP-choline. It requires either magnesium or manganese ions as cofactors. A parallel Kennedy pathway forms phosphatidylethanolamine from ethanolamine - the only difference being a different enzyme, ethanolamine-phosphate cytidylyltransferase, catalyzing the second step. Phosphatidylethanolamine is also synthesized from phosphatidylserine in the mitochondrial membrane by phosphatidylserine decarboxylase. Phosphatidylethanolamine funnels into the methylation pathway in which phosphatidylethanolamine N-methyltransferase (PEMT) then catalyzes three sequential N-methylation steps to convert phosphatidylethanolamine to phosphatidylcholine. PEMT uses S-adenosyl-L-methionine as a methyl donor.

## Proteins
Ethanolamine-phosphate cytidylyltransferase (Pcyt2, Q6AZ30); Ethanolamine-phosphate cytidylyltransferase (Pcyt2, O88637); Phosphatidylethanolamine N-methyltransferase (Pemt, Q08388); Phosphatidylethanolamine N-methyltransferase (Pemt, Q5BK89); Choline-phosphate cytidylyltransferase; Choline/ethanolamine kinase; Choline/EthanolaminePhosphoTransferase

## Genes in the diagram
Pcyt1b, Etnk2, Selenoi, Pisd

## Metabolites
Adenosine diphosphate; Adenosine triphosphate; Carbon dioxide; CDP-Choline; CDP-ethanolamine; Choline; Cytidine monophosphate; Cytidine triphosphate; DG(24:1(15Z)/18:4(6Z,9Z,12Z,15Z)/0:0); Ethanolamine; Hydrogen Ion; O-Phosphoethanolamine; PC(24:1(15Z)/18:4(6Z,9Z,12Z,15Z)); PE(24:1(15Z)/18:4(6Z,9Z,12Z,15Z)); PE-NMe(24:1(15Z)/18:4(6Z,9Z,12Z,15Z)); PE-NMe2(24:1(15Z)/18:4(6Z,9Z,12Z,15Z)); Phosphorylcholine; PS(24:1(15Z)/18:4(6Z,9Z,12Z,15Z)); Pyrophosphate; S-Adenosylhomocysteine; S-Adenosylmethionine

## Reactions among these elements
1. Ethanolamine + Adenosine triphosphate => O-Phosphoethanolamine + Adenosine diphosphate + Hydrogen Ion; enzyme: Choline/ethanolamine kinase (Chka)
2. Cytidine triphosphate + O-Phosphoethanolamine => Pyrophosphate + CDP-ethanolamine; enzyme: Ethanolamine-phosphate cytidylyltransferase (Pcyt2)
3. CDP-ethanolamine + DG(24:1(15Z)/18:4(6Z,9Z,12Z,15Z)/0:0) => Cytidine monophosphate + PE(24:1(15Z)/18:4(6Z,9Z,12Z,15Z)); enzyme: Choline/ethanolaminephosphotransferase
4. S-Adenosylmethionine + PE(24:1(15Z)/18:4(6Z,9Z,12Z,15Z)) => S-Adenosylhomocysteine + PE-NMe(24:1(15Z)/18:4(6Z,9Z,12Z,15Z)); enzyme: Phosphatidylethanolamine N-methyltransferase
5. PE-NMe(24:1(15Z)/18:4(6Z,9Z,12Z,15Z)) + S-Adenosylmethionine => PE-NMe2(24:1(15Z)/18:4(6Z,9Z,12Z,15Z)) + S-Adenosylhomocysteine; enzyme: Phosphatidylethanolamine N-methyltransferase
6. S-Adenosylmethionine + PE-NMe2(24:1(15Z)/18:4(6Z,9Z,12Z,15Z)) => S-Adenosylhomocysteine + PC(24:1(15Z)/18:4(6Z,9Z,12Z,15Z)); enzyme: Phosphatidylethanolamine N-methyltransferase
7. Choline + Adenosine triphosphate => Phosphorylcholine + Adenosine diphosphate; enzyme: Choline/ethanolamine kinase (Chka)
8. Phosphorylcholine + Cytidine triphosphate + Hydrogen Ion => CDP-Choline + Pyrophosphate; enzyme: Choline-phosphate cytidylyltransferase (Pcyt1a)
9. CDP-Choline + DG(24:1(15Z)/18:4(6Z,9Z,12Z,15Z)/0:0) => Cytidine monophosphate + Hydrogen Ion + PC(24:1(15Z)/18:4(6Z,9Z,12Z,15Z)); enzyme: Choline/ethanolaminephosphotransferase
10. Phosphorylcholine => CDP-Choline; enzyme: Choline-phosphate cytidylyltransferase A (Pcyt2)
11. PS(24:1(15Z)/18:4(6Z,9Z,12Z,15Z)) => PE(24:1(15Z)/18:4(6Z,9Z,12Z,15Z)) + Carbon dioxide; enzyme: Phosphatidylserine decarboxylase

## References
PMID 10493918, PMID 15489334, PMID 22673903, PMID 15057822, PMID 15632090